Toluene degradation in Streptococcus sp. HSISB1
Subsystem of 1316409.3 (emmamglass/PATHGENN), a genome-scale metabolic model of Streptococcus sp. HSISB1. It holds 3 reactions and 1 gene.
The model file names no subsystems; reactions are grouped by the subsystem or pathway that their identifiers have in BiGG, VMH, KEGG or MetaCyc, so a group may be only a fragment of its pathway.
The model names genes by KEGG entries, such as lgl:AO203_08880. These are probably homologs, not this organism's own genes.

1. Dienelactone Hydrolase (rxn16084_c), EC 3.1.1.45
   2-Chloro-5-methyl-cis-dienelactone + H2O <-> 2-Chloro-5-methylmaleylacetate + H+  (cytosol)
   Genes: lgl:AO203_08880

2. Dienelactone Hydrolase (rxn16082_c), EC 3.1.1.45
   3-Chloro-2-methylmaleylacetate + H+ -> 3-Chloro-2-methyldienelactone + H2O  (cytosol)
   Genes: lgl:AO203_08880

3. 4-hydroxybenzaldehyde:NAD+ oxidoreductase (rxn00957_c), EC 1.2.1.28, 1.2.1.64
   p-Hydroxybenzaldehyde + H2O + NAD -> 4-Hydroxybenzoate + NADH + 2 H+  (cytosol)